One subsystem of reduced_model_S15 (LewisLabUCSD/iCHO3K), a genome-scale metabolic model of an organism or community that the file does not name: 3 reactions and 2 genes.

- octanoyl carnitine [cytosol] => octanoyl carnitine [mitochondrion]. C8:0 acylcarnitine transport to mitochondria, encoded by Slc25a20.
- acetyl-coa + l-carnitine <=> CoA + o acetylcarnitine c9h17no4 in the cytosol. carnitine O-acetyltransferase (EC 2.3.1.7), encoded by Crat.
- Malonylcarnitine [cytosol] => Malonylcarnitine [mitochondrion]. Malonyl carnitine transport into mitochondria, encoded by Slc25a20.

Subsystem: CARNITINE SHUTTLE